Inositol phosphate metabolism in Legionella pneumophila subsp. pneumophila (strain Philadelphia 1 / ATCC 33152 / DSM 7513)
Subsystem of Path2Models BMID000000140877, a genome-scale metabolic model of Legionella pneumophila subsp. pneumophila (strain Philadelphia 1 / ATCC 33152 / DSM 7513). It holds 11 reactions and 7 genes.
The model assigns no subsystems; reactions are grouped by the KEGG pathway of their KEGG reaction, so a group may be only a fragment of its pathway. Arrows are two-way because the pipeline did not curate directions.

1. D-glyceraldehyde-3-phosphate aldose-ketose-isomerase (MNXR5115_i), EC 5.3.1.1
   glycerone phosphate <=> D-glyceraldehyde 3-phosphate  (intracellular)
   Genes: lpg2792

2. 1D-myo-Inositol 3-phosphate phosphohydrolase (MNXR3546_i), EC 3.1.3.25
   H2O + 1D-myo-inositol 3-phosphate(2-) <=> myo-inositol + phosphate  (intracellular)
   Genes: lpg1748

3. myo-Inositol:NAD+ 2-oxidoreductase (MNXR3109_i), EC 1.1.1.18
   H(+) + NADH(2-) + 2,4,6/3,5-pentahydroxycyclohexanone <=> myo-inositol + NAD(+)  (intracellular)
   Genes: lpg1652

4. 1D-myo-Inositol 4-phosphate phosphohydrolase (MNXR3547_i), EC 3.1.3.25
   H2O + 1D-myo-inositol 4-phosphate(2-) <=> myo-inositol + phosphate  (intracellular)
   Genes: lpg1748

5. 1D-myo-Inositol 1-phosphate phosphohydrolase (MNXR3542_i), EC 3.1.3.25
   H2O + 1D-myo-inositol 1-phosphate(2-) <=> myo-inositol + phosphate  (intracellular)
   Genes: lpg1748

6. 3-Oxopropanoate:NAD+ oxidoreductase (decarboxylating, CoA-acetylating) (MNXR3607_i), EC 1.2.1.-, 1.2.1.18, 1.2.1.27
   CoA + 3-oxopropanoate + NAD(+) <=> NADH(2-) + CO(2) + acetyl-CoA(4-)  (intracellular)
   Genes: lpg0129

7. 3-Oxopropanoate:NADP+ oxidoreductase (decarboxylating, CoA-acetylating) (MNXR5704_i), EC 1.2.1.-, 1.2.1.18
   CO(2) + acetyl-CoA(4-) + NADPH <=> CoA + 3-oxopropanoate + NADP(+)  (intracellular)
   Genes: lpg0129

8. D-chiro-inositol:NAD+ oxidoreductase (MNXR36685_i), EC 1.1.1.18, 1.1.1.n6
   H(+) + NADH(2-) + 2D-2,3,5/4,6-pentahydroxycyclohexanone <=> 1D-chiro-inositol + NAD(+)  (intracellular)
   Genes: lpg1652

9. 2,4,6/3,5-Pentahydroxycyclohexanone hydro-lyase (MNXR57735_i), EC 4.2.1.44
   H(+) + 3D-3,5/4-trihydroxycyclohexane-1,2-dione + H2O <=> 2,4,6/3,5-pentahydroxycyclohexanone  (intracellular)
   Genes: lpg1649

10. 3D-(3,5/4)-Trihydroxycyclohexane-1,2-dione acylhydrolase (decyclizing) (MNXR60863_i), EC 3.7.1.-, 3.7.1.n2
   H(+) + 3D-3,5/4-trihydroxycyclohexane-1,2-dione + H2O <=> H(+) + 5-deoxy-D-glucuronate  (intracellular)
   Genes: lpg1650

11. ATP:5-dehydro-2-deoxy-D-gluconate 6-phosphotransferase (MNXR8291_i), EC 2.7.1.92
   H(+) + 6-phosphonato-5-dehydro-2-deoxy-D-gluconate(3-) + ADP <=> 5-dehydro-2-deoxy-D-gluconate + ATP  (intracellular)
   Genes: lpg1651

Genes: lpg2792, lpg0129, lpg1748, lpg1652, lpg1649, lpg1650, lpg1651